One subsystem of C_beijerinckii_791 (DriesClose/Validation-PaRMMoSaHN), a genome-scale metabolic model of an organism or community that the file does not name: 6 reactions and 5 genes.

- ATP + Shikimate -> H+ + ADP + 3-phosphoshikimate in the cytosol. ATP:shikimate 3-phosphotransferase (EC 2.7.1.71), encoded by HFBJIN_23235.
- Phosphoenolpyruvate + 3-phosphoshikimate <-> Phosphate + 5-O--1-Carboxyvinyl-3-phosphoshikimate in the cytosol. Phosphoenolpyruvate:3-phosphoshikimate 5-O-(1-carboxyvinyl)-transferase (EC 2.5.1.19), encoded by HFBJIN_23255.
- 5-O--1-Carboxyvinyl-3-phosphoshikimate -> Phosphate + Chorismate in the cytosol. 5-O-(1-Carboxyvinyl)-3-phosphoshikimate phosphate-lyase (chorismate-forming) (EC 4.2.3.5, 4.6.1.4), encoded by HFBJIN_23250.
- NADP + Shikimate <-> H+ + NADPH + 3-Dehydroshikimate in the cytosol. Shikimate:NADP+ 3-oxidoreductase (EC 1.1.1.25), encoded by HFBJIN_23240.
- NADP + Shikimate <-> H+ + NADPH + 5-Dehydroshikimate in the cytosol. Shikimate:NADP+ 5-oxidoreductase (EC 1.1.1.25), encoded by HFBJIN_23240.
- 5-Dehydroquinate -> H2O + 3-Dehydroshikimate in the cytosol. 3-Dehydroquinate hydro-lyase (EC 4.2.1.10), encoded by HFBJIN_23230.

Genes: HFBJIN_23250, HFBJIN_23235, HFBJIN_23240, HFBJIN_23230, HFBJIN_23255

Subsystem: chorismate biosynthesis from 3-dehydroquinate